One subsystem of iEC55989_1330 (pascalaldo/bigg_models_data), a genome-scale metabolic model of an organism or community that the file does not name: 5 reactions and 1 gene.

1. S-methylmethionine permease (periplasm)
   H+ [periplasm] + S-Methyl-L-methionine [periplasm] => S-Methyl-L-methionine [cytosol] + H+ [cytosol]

2. Butyrate transport via proton symport; reversible (periplasm)
   Butyrate (n-C4:0) [periplasm] + H+ [periplasm] <=> H+ [cytosol] + Butyrate (n-C4:0) [cytosol]

3. D-allose transport via ABC system (periplasm)
   D-Allose [periplasm] + H2O [cytosol] + ATP [cytosol] => H+ [cytosol] + D-Allose [cytosol] + ADP [cytosol] + Phosphate [cytosol]

4. Indole transport via proton symport; irreversible (periplasm)
   H+ [cytosol] + Indole [cytosol] => Indole [periplasm] + H+ [periplasm]
   Genes: EC55989_0476

5. acetoacetate transport via proton symport  (periplasm)
   Acetoacetate [periplasm] + H+ [periplasm] <=> H+ [cytosol] + Acetoacetate [cytosol]

Subsystem: Inner Membrane